SRR9220223.asm1 (Gibbons-Lab/2021_microbiome_course_data): ATP-driven transport
Organism: an organism or community that the file does not name
13 reactions and 17 genes.
The model file names no subsystems; reactions are grouped by the subsystem or pathway that their identifiers have in BiGG, VMH, KEGG or MetaCyc, so a group may be only a fragment of its pathway.

1. L-arginine transport via ABC system (ARGabc), EC 3.6.3.21
   L-Arginine [extracellular space] + ATP [cytosol] + H2O [cytosol] → ADP [cytosol] + L-Arginine [cytosol] + H+ [cytosol] + Phosphate [cytosol]
   Genes: k141_140_218 or k141_140_219 or k141_238_73 or k141_284_177 or (k141_238_72 and k141_238_73) or (k141_140_219 and k141_238_71 and k141_238_73)

2. L-asparagine transport via ABC system (ASNabc)
   L-Asparagine [extracellular space] + ATP [cytosol] + H2O [cytosol] → ADP [cytosol] + L-Asparagine [cytosol] + H+ [cytosol] + Phosphate [cytosol]
   Genes: k141_140_218 or k141_140_219 or k141_238_73 or k141_284_177

3. Glycine transport via ABC system (GLYabc)
   ATP [cytosol] + Glycine [extracellular space] + H2O [cytosol] → ADP [cytosol] + Glycine [cytosol] + H+ [cytosol] + Phosphate [cytosol]
   Genes: k141_140_218 or k141_140_219 or k141_238_73 or k141_284_177

4. L-lysine transport via ABC system (LYSabc), EC 3.6.3.21
   ATP [cytosol] + H2O [cytosol] + L-Lysine [extracellular space] → ADP [cytosol] + H+ [cytosol] + L-Lysine [cytosol] + Phosphate [cytosol]
   Genes: k141_140_218 or k141_140_219 or k141_238_73 or k141_284_177

5. NAabc
   ATP [cytosol] + H2O [cytosol] + Sodium [extracellular space] → ADP [cytosol] + H+ [cytosol] + Sodium [cytosol] + Phosphate [cytosol]
   Genes: k141_238_87

6. NO3abc
   ATP [cytosol] + H2O [cytosol] + Nitrate [extracellular space] → ADP [cytosol] + H+ [cytosol] + Nitrate [cytosol] + Phosphate [cytosol]
   Genes: k141_263_21 or k141_284_177

7. PHEabc
   ATP [cytosol] + H2O [cytosol] + L-Phenylalanine [extracellular space] → ADP [cytosol] + H+ [cytosol] + L-Phenylalanine [cytosol] + Phosphate [cytosol]
   Genes: k141_140_218 or k141_140_219 or k141_238_73 or k141_284_177

8. PPATabc
   ATP [cytosol] + H2O [cytosol] + Phosphonate [extracellular space] → ADP [cytosol] + H+ [cytosol] + Phosphate [cytosol] + Phosphonate [cytosol]
   Genes: k141_54_103 or k141_54_104

9. Raffinose transport via ABC system (import) (RAFFabc)
   ATP [cytosol] + H2O [cytosol] + Raffinose [extracellular space] → ADP [cytosol] + H+ [cytosol] + Phosphate [cytosol] + Raffinose [cytosol]
   Genes: k141_294_10 and k141_294_8 and k141_294_9

10. L-serine transport via ABC system (SERabc)
   ATP [cytosol] + H2O [cytosol] + L-Serine [extracellular space] → ADP [cytosol] + H+ [cytosol] + Phosphate [cytosol] + L-Serine [cytosol]
   Genes: k141_140_218 or k141_140_219 or k141_238_73 or k141_284_177

11. L-threonine transport via ABC system (THRabc)
   ATP [cytosol] + H2O [cytosol] + L-Threonine [extracellular space] → ADP [cytosol] + H+ [cytosol] + Phosphate [cytosol] + L-Threonine [cytosol]
   Genes: k141_140_218 or k141_140_219 or k141_238_73 or k141_284_177 or (k141_185_113 and k141_185_114 and k141_185_115 and k141_185_116)

12. TRPabc
   ATP [cytosol] + H2O [cytosol] + L-Tryptophan [extracellular space] → ADP [cytosol] + H+ [cytosol] + Phosphate [cytosol] + L-Tryptophan [cytosol]
   Genes: k141_140_218 or k141_140_219 or k141_238_73 or k141_284_177

13. TYRabc
   ATP [cytosol] + H2O [cytosol] + L-Tyrosine [extracellular space] → ADP [cytosol] + H+ [cytosol] + Phosphate [cytosol] + L-Tyrosine [cytosol]
   Genes: k141_140_218 or k141_140_219 or k141_238_73 or k141_284_177

Genes: k141_140_218, k141_140_219, k141_238_73, k141_284_177, k141_238_72, k141_238_71, k141_238_87, k141_263_21, k141_54_103, k141_54_104, k141_294_10, k141_294_8, k141_294_9, k141_185_113, k141_185_114, k141_185_115, k141_185_116